Path2Models BMID000000141468: Styrene degradation
Organism: Caenorhabditis elegans
4 reactions and 5 genes.
The model assigns no subsystems; reactions are grouped by the KEGG pathway of their KEGG reaction, so a group may be only a fragment of its pathway. Arrows are two-way because the pipeline did not curate directions.

1. 4-Maleylacetoacetate cis-trans-isomerase (MNXR3379_i), EC 5.2.1.2
   4-maleylacetoacetate <-> 4-fumarylacetoacetate(2-)  (intracellular)
   Genes: CELE_D1053_1 or CELE_Y53G8B_1

2. 4-fumarylacetoacetate fumarylhydrolase (MNXR2339_i), EC 3.7.1.2
   H2O + 4-fumarylacetoacetate(2-) <-> H(+) + acetoacetate + fumarate(2-)  (intracellular)
   Genes: CELE_K10C2_4

3. Homogentisate:oxygen 1,2-oxidoreductase (decyclizing) (MNXR2959_i), EC 1.13.11.5
   H(+) + 4-maleylacetoacetate <-> homogentisate + dioxygen  (intracellular)
   Genes: CELE_W06D4_1

4. Phenylacetaldehyde:NAD+ oxidoreductase (MNXR652_i), EC 1.2.1.39, 1.2.1.5
   H2O + phenylacetaldehyde + NAD(+) <-> 2 H(+) + NADH(2-) + phenylacetate  (intracellular)
   Genes: CELE_T08B1_3